One subsystem of AGORA2 Salmonella enterica subsp enterica serovar Typhi str CT18, a genome-scale metabolic model of Salmonella enterica subsp enterica serovar Typhi str CT18, version 2.01: 3 reactions and 2 genes.

1. Glycodeoxycholate hydrolysis by bile salt hydrolase (EC 3.5.1.24), periplasmatic
   Glycodeoxycholic Acid + H2O => deoxycholic acid + Glycine + H+  (periplasm)

2. rxn03289
   3alpha,7alpha,12alpha,24-Tetrahydroxy-5beta-cholestanoyl-CoA + NAD+ <=> 3alpha,7alpha,12alpha-trihydroxy-24-oxo-5beta-cholestan-26-oyl-CoA(4-) + H+ + NADH  (cytosol)
   Genes: STY3577 or STY2620

3. Taurodeoxycholate hydrolysis by bile salt hydrolase (EC 3.5.1.24), periplasmatic
   H2O + Taurodeoxycholic acid => deoxycholic acid + Taurine  (periplasm)

Genes: STY3577, STY2620

Subsystem: Bile acid metabolism